Clostridium_tetani_E88_SEED_model (yw595/SEED): pyrimidine conversions
Organism: Clostridium tetani E88
23 reactions and 14 genes.

1. ATP:CMP phosphotransferase, EC 2.7.4.14, 2.7.4.25
   ATP + CMP ⇌ ADP + CDP  (cytosol)
   Genes: peg.1164

2. 5-Methylcytosine aminohydrolase, EC 3.5.4.1
   H2O + H+ + 5-Methylcytosine → NH3 + Thymine  (cytosol)
   Genes: peg.1683

3. 2'-Deoxycytidine 5'-monophosphate phosphohydrolase, EC 3.1.3.5
   H2O + dCMP → Phosphate + H+ + Deoxycytidine  (cytosol)
   Genes: peg.1782

4. Deoxycytidine aminohydrolase, EC 3.5.4.5
   H2O + H+ + Deoxycytidine → NH3 + Deoxyuridine  (cytosol)
   Genes: peg.1808

5. ATP:deoxyuridine 5'-phosphotransferase, EC 2.7.1.21
   ATP + Deoxyuridine ⇌ ADP + dUMP  (cytosol)
   Genes: peg.226

6. deoxyuridine:orthophosphate 2-deoxy-D-ribosyltransferase, EC 2.4.2.1
   Phosphate + H+ + Deoxyuridine ⇌ Uracil + deoxyribose-1-phosphate  (cytosol)
   Genes: (peg.1232) or (peg.1367) or (peg.1784)

7. UMP:pyrophosphate phosphoribosyltransferase, EC 2.4.2.9
   Uracil + PRPP → PPi + UMP  (cytosol)
   Genes: peg.1441

8. Uridine 5'-monophosphate phosphohydrolase, EC 3.1.3.5
   H2O + UMP → Phosphate + H+ + Uridine  (cytosol)
   Genes: peg.1782

9. ATP:uridine 5'-phosphotransferase, EC 2.7.1.48
   ATP + Uridine ⇌ ADP + UMP  (cytosol)
   Genes: (peg.268) or (peg.932)

10. ITP:uridine 5'-phosphotransferase, EC 2.7.1.48
   ITP + Uridine ⇌ IDP + UMP  (cytosol)
   Genes: (peg.268) or (peg.932)

11. GTP:uridine 5'-phosphotransferase, EC 2.7.1.48
   GTP + Uridine ⇌ GDP + UMP  (cytosol)
   Genes: (peg.268) or (peg.932)

12. TRDR, EC 1.8.1.9
   NADPH + H+ + trdox ⇌ NADP + trdrd  (cytosol)
   Genes: (peg.2297) or (peg.725)

13. ATP:CMP phosphotransferase, EC 2.7.4.14, 2.7.4.25
   ATP + dCMP ⇌ ADP + dCDP  (cytosol)
   Genes: peg.1164

14. Cytidine-5'-monophosphate phosphohydrolase, EC 3.1.3.5
   H2O + CMP → Phosphate + H+ + Cytidine  (cytosol)
   Genes: peg.1782

15. Cytidine:orthophosphate alpha-D-ribosyltransferase, EC 2.4.2.2
   Phosphate + H+ + Cytidine ⇌ Cytosine + Ribose 1-phosphate  (cytosol)
   Genes: peg.1784

16. Cytosine aminohydrolase, EC 3.5.4.1
   H2O + H+ + Cytosine → NH3 + Uracil  (cytosol)
   Genes: peg.1683

17. GTP:cytidine 5'-phosphotransferase, EC 2.7.1.48
   GTP + Cytidine ⇌ GDP + CMP  (cytosol)
   Genes: (peg.268) or (peg.932)

18. Cytidine aminohydrolase, EC 3.5.4.5
   H2O + H+ + Cytidine → NH3 + Uridine  (cytosol)
   Genes: peg.1808

19. UTP:cytidine 5'-phosphotransferase, EC 2.7.1.48
   UTP + Cytidine ⇌ UDP + CMP  (cytosol)
   Genes: (peg.268) or (peg.932)

20. ATP:cytidine 5'-phosphotransferase, EC 2.7.1.48
   ATP + Cytidine ⇌ ADP + CMP  (cytosol)
   Genes: (peg.268) or (peg.932)

21. ATP:dTMP phosphotransferase, EC 2.7.4.9
   ATP + dTMP ⇌ ADP + dTDP  (cytosol)
   Genes: peg.153

22. ATP:thymidine 5'-phosphotransferase, EC 2.7.1.21
   ATP + Thymidine ⇌ ADP + dTMP  (cytosol)
   Genes: peg.226

23. Thymidylate 5'-phosphohydrolase, EC 3.1.3.5
   H2O + dTMP → Phosphate + H+ + Thymidine  (cytosol)
   Genes: peg.1782